# Cardiolipin Biosynthesis CL(18:1(9Z)/16:0/22:5(4Z,7Z,10Z,13Z,16Z)/20:3(11Z,14Z,17Z)) (SMP0652076)

Organism: Rattus norvegicus
Category: Metabolite Pathway / Metabolic
Propagated by homology from SMP02

## Description
Cardiolipin (CL) is an important component of the inner mitochondrial membrane where it constitutes about 20% of the total lipid composition. It is essential for the optimal function of numerous enzymes that are involved in mitochondrial energy metabolism (Wikipedia). Cardiolipin biosynthesis occurs mainly in the mitochondria, but there also exists an alternative synthesis route for CDP-diacylglycerol that takes place in the endoplasmic reticulum. This second route may supplement this pathway. All membrane-localized enzymes are coloured dark green in the image. First, dihydroxyacetone phosphate (or glycerone phosphate) from glycolysis is used by the cytosolic enzyme glycerol-3-phosphate dehydrogenase [NAD(+)] to synthesize sn-glycerol 3-phosphate. Second, the mitochondrial outer membrane enzyme glycerol-3-phosphate acyltransferase esterifies an acyl-group to the sn-1 position of sn-glycerol 3-phosphate to form 1-acyl-sn-glycerol 3-phosphate (lysophosphatidic acid or LPA). Third, the enzyme 1-acyl-sn-glycerol-3-phosphate acyltransferase converts LPA into phosphatidic acid (PA or 1,2-diacyl-sn-glycerol 3-phosphate) by esterifying an acyl-group to the sn-2 position of the glycerol backbone. PA is then transferred to the inner mitochondrial membrane to continue cardiolipin synthesis. Fourth, magnesium-dependent phosphatidate cytidylyltransferase catalyzes the conversion of PA into CDP-diacylglycerol. Fifth, CDP-diacylglycerol--glycerol-3-phosphate 3-phosphatidyltransferase synthesizes phosphatidylglycerophosphate (PGP). Sixth, phosphatidylglycerophosphatase and protein-tyrosine phosphatase dephosphorylates PGP to form phosphatidylglycerol (PG). Last, cardiolipin synthase catalyzes the synthesis of cardiolipin by transferring a phosphatidyl group from a second CDP-diacylglycerol to PG. It requires a divalent metal cation cofactor.

## References
PMID 15057822, PMID 22673903, PMID 15489334, PMID 15632090